Biosynthesis of nucleotide sugars - Metamycoplasma phocicerebrale
KEGG pathway mphc01250
Organism: Metamycoplasma phocicerebrale (Prokaryotes > Bacteria > Mycoplasmatota > Metamycoplasma)
Genes are placed on KEGG's reference pathway by orthology. The organism may not use every step.
Class: Pathway map

Reactions
- D-Mannose 6-phosphate <=> D-Mannose 1-phosphate (R01818, EC 5.4.2.8). Catalysed by phosphomannomutase: DMC14_000295.
- alpha-D-Glucose 6-phosphate <=> D-Fructose 6-phosphate (R13199, EC 5.3.1.9). Catalysed by glucose-6-phosphate isomerase: DMC14_001495.
